filtered-Reactions.tbl (DriesClose/Validation-PaRMMoSaHN): glyphosate degradation III
Organism: an organism or community that the file does not name
6 reactions and 3 genes.

1. diphosphate phosphohydrolase (rxn00001_c0), EC 3.6.1.1
   H2O + PPi => 2 Phosphate + H+  (cytosol)
   Genes: HFBJIN_21840

2. Triphosphate phosphohydrolase (rxn00106_c0), EC 3.6.1.1
   H2O + Triphosphate => PPi + Phosphate + H+  (cytosol)
   Genes: HFBJIN_21840

3. AMP:diphosphate phospho-D-ribosyltransferase (rxn00139_c0), EC 2.4.2.7
   PRPP + Adenine => PPi + H+ + AMP  (cytosol)
   Genes: HFBJIN_08340

4. GMP:diphosphate 5-phospho-alpha-D-ribosyltransferase (rxn00915_c0), EC 2.4.2.22
   PRPP + Guanine => PPi + H+ + GMP  (cytosol)
   Genes: HFBJIN_08340 or HFBJIN_12635

5. 1-(5'-Phosphoribosyl)-5-amino-4-imidazolecarboxamide:pyrophosphate phosphoribosyltransferase (rxn03039_c0), EC 2.4.2.7
   PRPP + 5-Amino-4-imidazolecarboxyamide => PPi + H+ + AICAR  (cytosol)
   Genes: HFBJIN_08340

6. adenine phosphoribosyltransferase (rxn12778_c0), EC 2.4.2.7
   PPi + H+ + AICAR <=> PRPP + C04051  (cytosol)
   Genes: HFBJIN_08340

Genes: HFBJIN_21840, HFBJIN_08340, HFBJIN_12635